A KEGG organism pathway
Organism: Staphylococcus epidermidis SEI (Prokaryotes > Bacteria > Bacilli > Staphylococcus)
Derived from the reference map by orthology, which does not show that the pathway is active here.

## Reactions
D-Fructose 6-phosphate <=> D-Mannose 6-phosphate. D-Mannose 6-phosphate <=> D-Fructose 6-phosphate (R00772, EC 5.3.1.8). Catalysed by mannose-6-phosphate isomerase: manA (DP17_1161), manA (DP17_688).
D-Fructose => D-Fructose 6-phosphate. ATP + D-Fructose <=> ADP + D-Fructose 6-phosphate (R00760, EC 2.7.1.4). Catalysed by fructokinase: DP17_582.
D-Fructose 6-phosphate => D-Fructose 1,6-bisphosphate. ATP + D-Fructose 6-phosphate <=> ADP + D-Fructose 1,6-bisphosphate (R00756, EC 2.7.1.11). Catalysed by 6-phosphofructokinase 1: pfkA (DP17_328).
D-Fructose 1,6-bisphosphate => D-Fructose 6-phosphate. D-Fructose 1,6-bisphosphate + H2O <=> D-Fructose 6-phosphate + Orthophosphate (R00762, EC 3.1.3.11). Catalysed by fructose-1,6-bisphosphatase III: fbp (DP17_1005).
D-Fructose 1,6-bisphosphate <=> D-Glyceraldehyde 3-phosphate. D-Fructose 1,6-bisphosphate <=> Glycerone phosphate + D-Glyceraldehyde 3-phosphate (R01068, EC 4.1.2.13). Catalysed by fructose-bisphosphate aldolase, class I: fda (DP17_1093); fructose-bisphosphate aldolase, class II: fba (DP17_668).
D-Glyceraldehyde 3-phosphate <=> Glycerone phosphate (R01015, EC 5.3.1.1). Catalysed by triosephosphate isomerase (TIM): tpiA (DP17_1856).
D-Fructose 1-phosphate <=> Glycerone phosphate + D-Glyceraldehyde (R02568, EC 4.1.2.13). Catalysed by fructose-bisphosphate aldolase, class I: fda; fructose-bisphosphate aldolase, class II: fba.
D-Fructose 1-phosphate => D-Fructose 1,6-bisphosphate. ATP + D-Fructose 1-phosphate <=> ADP + D-Fructose 1,6-bisphosphate (R13203, EC 2.7.1.56). Catalysed by 1-phosphofructokinase: pfkB (DP17_1771).
D-Fructose => D-Fructose 1-phosphate. Protein N(pi)-phospho-L-histidine + D-Fructose <=> Protein histidine + D-Fructose 1-phosphate (R03232, EC 2.7.1.202). Catalysed by fructose PTS system EIIBC or EIIC component: fruA (DP17_1772).
D-Mannose => D-Mannose 6-phosphate. Protein N(pi)-phospho-L-histidine + D-Mannose <=> Protein histidine + D-Mannose 6-phosphate (R02630, EC 2.7.1.191). Catalysed by mannose PTS system EIIBCA component: fruA (DP17_1160).

Name of this pathway: Fructose and mannose metabolism - Staphylococcus epidermidis SEI
KEGG pathway seps00051
Class: Metabolism > Carbohydrate metabolism
